Model Exported from COBRA Toolbox (hongzhonglu/yeast_GEM_multi_omics_analysis): genome-scale metabolic model of Saccharomyces cerevisiae S288C
File BY4741_Stressed_1784042160_C50_BY82.xml in the GitHub repository hongzhonglu/yeast_GEM_multi_omics_analysis.

The model has 3095 reactions, 2418 metabolites and 853 genes. Metabolites by compartment: cytoplasm 2418.

Subsystems (reactions, genes):
- Glycerophospholipid metabolism: 341, 26
- Exchange reaction: 273, 0
- Transport [c, e]: 215, 100
- Glycerolipid metabolism: 205, 27
- SLIME reaction: 188, 0
- Inositol phosphate metabolism: 136, 16
- Transport [c, m]: 108, 28
- Sphingoglycolipid metabolism: 95, 6
- Transport [erm, lp]: 78, 0
- Transport [c, erm]: 72, 3
- Sphingolipid metabolism: 69, 5
- Transport [ce, erm]: 60, 2
- Purine metabolism: 57, 35
- Transport [c, n]: 49, 0
- Pyrimidine metabolism: 46, 24
- Transport [c, v]: 45, 15
- Transport [er, g]: 41, 1
- Transport [erm, gm]: 40, 3
- Transport [erm, vm]: 40, 0
- Transport [c, ce]: 34, 10
- Transport [c, lp]: 34, 0
- Steroid biosynthesis: 33, 19
- Glycolysis / gluconeogenesis: 32, 43
- Transport [erm, mm]: 30, 0
- Glycine, serine and threonine metabolism: 28, 23
- Transport [c, p]: 28, 1
- Transport [c, er]: 28, 4
- Fatty acid biosynthesis: 26, 10
- tRNA metabolism: 26, 27
- Biosynthesis of unsaturated fatty acids: 26, 7
- Fatty acid ester pathway: 25, 25
- Arginine and proline metabolism: 24, 16
- Cysteine and methionine metabolism: 22, 23
- Valine, leucine and isoleucine metabolism: 21, 11
- Phenylalanine, tyrosine and tryptophan biosynthesis: 21, 14
- Citrate cycle (TCA cycle): 17, 23
- Complex alcohol metabolism: 16, 14
- Alanine, aspartate and glutamate metabolism: 15, 17
- Nicotinate and nicotinamide metabolism: 15, 18
- Glutathione metabolism: 15, 22
- Pentose phosphate pathway: 14, 20
- Pyruvate metabolism: 14, 17
- N-glycan biosynthesis: 14, 23
- Thiamine metabolism: 14, 8
- Transport [c, g]: 14, 2
- Transport [c, mm]: 14, 0
- Tryptophan metabolism: 13, 13
- Transport [c, vm]: 13, 0
- Riboflavin metabolism: 12, 13
- Sulfur metabolism: 12, 11
- Porphyrin and chlorophyll metabolism: 12, 21
- Dipeptidases: 12, 3
- Starch and sucrose metabolism: 11, 24
- Folate biosynthesis: 11, 10
- One carbon pool by folate: 11, 6
- Terpenoid backbone biosynthesis: 11, 10
- Histidine metabolism: 10, 7
- Pantothenate and coa biosynthesis: 10, 10
- Fructose and mannose metabolism: 10, 10
- Tyrosine metabolism: 10, 7
- Oxidative phosphorylation: 10, 53
- Arginine biosynthesis: 9, 8
- Alternate carbon metabolism: 9, 6
- Growth: 9, 0
- Lysine metabolism: 8, 10
- Glyoxylate and dicarboxylate metabolism: 8, 4
- Amino sugar and nucleotide sugar metabolism: 8, 10
- Transport [erm, n]: 8, 0
- Transport [vm, gm]: 8, 0
- Transport [vm, ce]: 8, 0
- Vitamin b6 metabolism: 7, 4
- Phenylalanine metabolism: 7, 11
- Butanoate metabolism: 6, 5
- Nitrogen metabolism: 6, 2
- Transport [c, gm]: 6, 0
- Methylglyoxal metabolism: 6, 6
- Pentose and glucuronate interconversions: 5, 1
- Galactose metabolism: 5, 2
- Transport [erm, er]: 5, 1
- Transport [p, m]: 5, 0
- Beta-alanine metabolism: 4, 3
- C5-branched dibasic acid metabolism: 4, 3
- Transport [m, mm]: 4, 2
- Ubiquinone and other terpenoid-quinone biosynthesis: 3, 0
- Cellular response to anaerobic conditions: 3, 2
- Glycosylphosphatidylinositol (gpi)-anchor biosynthesis: 3, 4
- Biotin metabolism: 2, 1
- Fatty acid degradation: 2, 1
- Carnitine metabolism: 2, 1
- Superoxide metabolism: 2, 2
- Taurine and hypotaurine metabolism: 2, 0
- Transport [e, ce]: 1, 2
- Propanoate metabolism: 1, 0
- Transport [m, v]: 1, 2
- Other: 1, 1
- Threonylcarbamoyladenosine metabolism: 1, 1

Biomass reaction biomass pseudoreaction: 55.3 ATP + 55.3 H2O + lipid + protein + carbohydrate + RNA + DNA + cofactor + ion => 55.3 ADP + biomass + 55.3 H+ + 55.3 phosphate